# Cardiolipin Biosynthesis CL(18:0/18:0/18:1(9Z)/18:1(11Z)) (SMP0084389, PW085407)

Organism: Caenorhabditis elegans
Category: Metabolic

## Summary
Cardiolipin (CL) is an important component of the inner mitochondrial membrane where it constitutes about 20% of the total lipid composition. It is essential for the optimal function of numerous enzymes that are involved in mitochondrial energy metabolism (Wikipedia). Cardiolipin biosynthesis occurs mainly in the mitochondria, but there also exists an alternative synthesis route for CDP-diacylglycerol that takes place in the endoplasmic reticulum. This second route may supplement this pathway. All membrane-localized enzymes are coloured dark green in the image. First, dihydroxyacetone phosphate (or glycerone phosphate) from glycolysis is used by the cytosolic enzyme glycerol-3-phosphate dehydrogenase [NAD(+)] to synthesize sn-glycerol 3-phosphate. Second, the mitochondrial outer membrane enzyme glycerol-3-phosphate acyltransferase esterifies an acyl-group to the sn-1 position of sn-glycerol 3-phosphate to form 1-acyl-sn-glycerol 3-phosphate (lysophosphatidic acid or LPA). Third, the enzyme 1-acyl-sn-glycerol-3-phosphate acyltransferase converts LPA into phosphatidic acid (PA or 1,2-diacyl-sn-glycerol 3-phosphate) by esterifying an acyl-group to the sn-2 position of the glycerol backbone. PA is then transferred to the inner mitochondrial membrane to continue cardiolipin synthesis. Fourth, magnesium-dependent phosphatidate cytidylyltransferase catalyzes the conversion of PA into CDP-diacylglycerol. Fifth, CDP-diacylglycerol--glycerol-3-phosphate 3-phosphatidyltransferase synthesizes phosphatidylglycerophosphate (PGP). Sixth, phosphatidylglycerophosphatase and protein-tyrosine phosphatase dephosphorylates PGP to form phosphatidylglycerol (PG). Last, cardiolipin synthase catalyzes the synthesis of cardiolipin by transferring a phosphatidyl group from a second CDP-diacylglycerol to PG.

## Proteins
Probable glycerol-3-phosphate dehydrogenase 2 (gpdh-2, P34517); Probable cardiolipin synthase (CMP-forming) (crls-1, O01916); Uncharacterized protein (F13D11.3, Q19388); CDP-diacylglycerol--glycerol-3-phosphate 3-phosphatidyltransferase (pgs-1, Q9BL79); Phosphatidate cytidylyltransferase (cdgs-1, P53439); Putative 1-acyl-sn-glycerol-3-phosphate acyltransferase acl-1 (acl-1, Q93841); Probable glycerol-3-phosphate acyltransferase, mitochondrial (acl-6, Q22949)

## Metabolites
CDP-DG(18:0/18:0); CDP-DG(18:1(9Z)/18:1(11Z)); CL(18:0/18:0/18:1(9Z)/18:1(11Z)); Coenzyme A; Cytidine monophosphate; Cytidine triphosphate; Dihydroxyacetone phosphate; Glycerol 3-phosphate; Hydrogen Ion; LPA(18:0/0:0); NAD; NADH; PA(18:0/18:0); PG(18:0/18:0); PGP(18:0/18:0); Phosphate; Pyrophosphate; Stearoyl-CoA; Water

## Reactions and transport
1. NADH + Dihydroxyacetone phosphate + Hydrogen Ion => NAD + Glycerol 3-phosphate; catalyst: Glycerol-3-phosphate dehydrogenase [NAD(+)], cytoplasmic (gpdh-2)
2. Stearoyl-CoA + Glycerol 3-phosphate => Coenzyme A + LPA(18:0/0:0); catalyst: Probable glycerol-3-phosphate acyltransferase, mitochondrial (acl-6)
3. Stearoyl-CoA + LPA(18:0/0:0) => Coenzyme A + PA(18:0/18:0); catalyst: Putative 1-acyl-sn-glycerol-3-phosphate acyltransferase acl-1 (acl-1)
4. Transport: PA(18:0/18:0) [Mitochondrial Outer Membrane] => PA(18:0/18:0) [Mitochondrial Inner Membrane]
5. Cytidine triphosphate + PA(18:0/18:0) => Pyrophosphate + CDP-DG(18:0/18:0); catalyst: Phosphatidate cytidylyltransferase (cdgs-1); EC 2.7.7.41
6. CDP-DG(18:0/18:0) + Glycerol 3-phosphate => Cytidine monophosphate + PGP(18:0/18:0); catalyst: CDP-diacylglycerol--glycerol-3-phosphate 3-phosphatidyltransferase (pgs-1); EC 2.7.8.5
7. Water + PGP(18:0/18:0) => PG(18:0/18:0) + Phosphate; catalyst: Uncharacterized protein (F13D11.3)
8. PG(18:0/18:0) + CDP-DG(18:1(9Z)/18:1(11Z)) => Cytidine monophosphate + CL(18:0/18:0/18:1(9Z)/18:1(11Z)); catalyst: Probable cardiolipin synthase (CMP-forming) (crls-1)

## Linked pathways
Glycolysis via Dihydroxyacetone phosphate